Pathway: Exopolysaccharide biosynthesis - Gordonia sp. JH63
KEGG pathway goj00543
Organism: Gordonia sp. JH63 (Prokaryotes > Bacteria > Actinomycetota > Gordonia)
Genes are placed on KEGG's reference pathway by orthology. The organism may not use every step.
Class: Metabolism > Glycan biosynthesis and metabolism

[Genes]
GR168_09035: undecaprenyl-phosphate alpha-N-acetylglucosaminyl 1-phosphate transferase [K02851; EC 2.7.8.33, 2.7.8.35]
